One subsystem of 547043.6.PATRIC.KEGGprot.bhi (csbl/cdifficile_diet_interactions), a genome-scale metabolic model of an organism or community that the file does not name: 8 reactions and 5 genes.
The model file names no subsystems; reactions are grouped by the subsystem or pathway that their identifiers have in BiGG, VMH, KEGG or MetaCyc, so a group may be only a fragment of its pathway.
The model names genes by KEGG entries, such as bti:BTG_06750. These are probably homologs, not this organism's own genes.

- Indole-3-acetamide + H2O => Indoleacetate + NH3 in the cytosol. Indole Acetamide Hydrolase (EC 3.5.1.4), encoded by bti:BTG_06750 or lagg:B0E33_10030.
- o-Aminomuconate + H2O => 4-Oxalocrotonate + NH3 in the cytosol. 2-Aminomuconate Aminohydrolase (EC 3.5.99.5), encoded by sufl:FIL70_14010.
- Serotonin + Acetyl-CoA => N-Acetylserotonin + CoA + H+ in the cytosol. Acetyl-CoA:aralkylamine N-acetyltransferase (EC 2.3.1.87), encoded by dto:TOL2_C19160.
- 5-Hydroxy-N-formylkynurenine + H2O <=> 5-Hydroxykynurenine + Formate + H+ in the cytosol. Aryl-formylamine amidohydrolase (EC 3.5.1.9), encoded by mesp:C1M53_18995.
- N-Formylkynurenine + H2O <=> L-Kynurenine + Formate + H+ in the cytosol. Arylformamidase (EC 3.5.1.9), encoded by mesp:C1M53_18995.
- Formylanthranilate + H2O <=> Formate + H+ + Anthranilate in the cytosol. N-Formylanthranilate amidohydrolase (EC 3.5.1.9), encoded by mesp:C1M53_18995.
- O2 + L-Tryptophan => N-Formylkynurenine in the cytosol. L-tryptophan:oxygen 2,3-oxidoreductase (decyclizing) (EC 1.13.11.11, 1.13.11.52), no gene assigned.
- H2O + N-Formylkynurenine => L-Alanine + H+ + Formylanthranilate in the cytosol. Formylkynurenine hydrolase (EC 3.7.1.3), no gene assigned.

Genes: bti:BTG_06750, lagg:B0E33_10030, sufl:FIL70_14010, dto:TOL2_C19160, mesp:C1M53_18995

Subsystem: Tryptophan metabolism